Inorganic Ion Transport and Metabolism in an organism or community that the file does not name
Subsystem of SRR9274822.asm1 (Gibbons-Lab/2021_microbiome_course_data), a genome-scale metabolic model of an organism or community that the file does not name. It holds 45 reactions and 39 genes.
The model file names no subsystems; reactions are grouped by the subsystem or pathway that their identifiers have in BiGG, VMH, KEGG or MetaCyc, so a group may be only a fragment of its pathway.

1. Copper (Cu+2) ABC transporter (periplasm) (CU2abcpp), EC 3.6.3.4
   ATP [cytosol] + Copper [cytosol] + H2O [cytosol] → ADP [cytosol] + Copper [periplasm] + H+ [cytosol] + Phosphate [cytosol]
   Genes: k141_17_68 or k141_22_4 or k141_29_49

2. Iron (II) transport via ABC system (periplasm) (FE2abcpp)
   ATP [cytosol] + Fe2+ [periplasm] + H2O [cytosol] → ADP [cytosol] + Fe2+ [cytosol] + H+ [cytosol] + Phosphate [cytosol]
   Genes: k141_20_2 or k141_33_160

3. Iron (II) transport in via proton symport (periplasm) (FE2t2pp)
   Fe2+ [periplasm] + H+ [periplasm] → Fe2+ [cytosol] + H+ [cytosol]
   Genes: k141_19_2

4. Iron transport from ferric-dicitrate via ABC system (periplasm) (FE3DCITabcpp)
   ATP [cytosol] + Fe(III)dicitrate [periplasm] + H2O [cytosol] → ADP [cytosol] + 2 Citrate [cytosol] + Iron (Fe3+) [cytosol] + H+ [cytosol] + Phosphate [cytosol]
   Genes: k141_13_1 or k141_62_166

5. Iron (III) transport via ABC system (periplasm to cytoplasm) (FE3abcpp), EC 3.6.3.30
   ATP [cytosol] + Iron (Fe3+) [periplasm] + H2O [cytosol] → ADP [cytosol] + Iron (Fe3+) [cytosol] + H+ [cytosol] + Phosphate [cytosol]
   Genes: k141_55_9

6. Fe-enterobactin transport via ABC system (periplasm) (FEENTERabcpp), EC 3.6.3.34
   ATP [cytosol] + Fe-enterobactin [periplasm] + H2O [cytosol] → ADP [cytosol] + Fe-enterobactin [cytosol] + H+ [cytosol] + Phosphate [cytosol]

7. Fe-enterobactin reduction (Fe(III)-unloading) (FEENTERR1)
   FADH2 + 2 Fe-enterobactin → 2 Enterochelin + FAD + 2 Fe2+ + 2 H+  (cytosol)

8. Enterochelin transport (secretion periplasm) (FEENTERtex)
   Enterochelin [periplasm] + H+ [periplasm] → Enterochelin [extracellular space] + H+ [cytosol]

9. Hydrogen sulfide oxidation (H2SO)
   Hydrogen sulfide + 2 O2 → 2 H+ + Sulfate  (cytosol)
   Genes: none (spontaneous)

10. Mercury (Hg+2) ABC transporter (periplasm) (HG2abcpp)
   ATP [cytosol] + H2O [cytosol] + Mercury charged 2 [cytosol] → ADP [cytosol] + H+ [cytosol] + Mercury charged 2 [periplasm] + Phosphate [cytosol]
   Genes: k141_22_4 or k141_29_49

11. Potassium ABC transporter (periplasm) (Kabcpp), EC 3.6.3.10, 3.6.3.12
   ATP [cytosol] + H2O [cytosol] + Potassium [periplasm] → ADP [cytosol] + H+ [cytosol] + Potassium [cytosol] + Phosphate [cytosol]
   Genes: (k141_29_48 and k141_29_49 and k141_29_50) or (k141_29_47 and k141_29_48 and k141_29_49 and k141_29_50)

12. Potassium transport in via proton symport (periplasm) (Kt2pp)
   H+ [periplasm] + Potassium [periplasm] → H+ [cytosol] + Potassium [cytosol]
   Genes: k141_44_51

13. Magnesium (Mg+2) ABC transporter (ubtake, periplasm) (MG2uabcpp), EC 3.6.3.2
   ATP [cytosol] + H2O [cytosol] + Magnesium [periplasm] → ADP [cytosol] + H+ [cytosol] + Magnesium [cytosol] + Phosphate [cytosol]
   Genes: k141_50_1 or k141_56_108 or k141_61_44

14. Sodium proton antiporter (H:NA is 2) (periplasm) (NAt3_2pp)
   2 H+ [periplasm] + Sodium [cytosol] → 2 H+ [cytosol] + Sodium [periplasm]
   Genes: k141_1_2

15. Ammonia reversible transport (periplasm) (NH4tpp)
   Ammonium [periplasm] ⇌ Ammonium [cytosol]
   Genes: k141_17_94 (can also be spontaneous)

16. O2 transport via diffusion (periplasm) (O2tpp)
   O2 [periplasm] ⇌ O2 [cytosol]
   Genes: none (spontaneous)

17. Phosphate reversible transport via symport (periplasm) (PIt2rpp)
   H+ [periplasm] + Phosphate [periplasm] → H+ [cytosol] + Phosphate [cytosol]
   Genes: k141_30_31

18. Phosphate transport via ABC system (uptake, periplasm) (PIuabcpp), EC 3.6.3.27
   ATP [cytosol] + H2O [cytosol] + Phosphate [periplasm] → ADP [cytosol] + H+ [cytosol] + 2 Phosphate [cytosol]
   Genes: (k141_58_28 and k141_58_30) or (k141_58_28 and k141_58_29 and k141_58_30) or (k141_58_28 and k141_58_29 and k141_58_30 and k141_58_31)

19. Salmochelin S4 Fe III transport via ABC system periplasm (SALCHS4FEabcpp)
   ATP [cytosol] + H2O [cytosol] + Salmochelin-S4-Fe-III [periplasm] → ADP [cytosol] + H+ [cytosol] + Phosphate [cytosol] + Salmochelin-S4-Fe-III [cytosol]

20. Salmochelin S4 Fe III reduction Fe III unloading (SALCHS4FER1)
   FADH2 + 2 Salmochelin-S4-Fe-III → FAD + 2 Fe2+ + 4 H+ + 2 Salmochelin-S4  (cytosol)

21. Salmochelin S4 transport secretion periplasm (SALCHS4tex)
   H+ [periplasm] + Salmochelin-S4 [periplasm] → H+ [cytosol] + Salmochelin-S4 [extracellular space]

22. Selenite transport via diffusion, cytosol (SELTt)
   Selenite [extracellular space] ⇌ Selenite [cytosol]

23. Selenatenate transport via ABC system (periplasm) (SELabcpp)
   ATP [cytosol] + H2O [cytosol] + Selenate [periplasm] → ADP [cytosol] + H+ [cytosol] + Phosphate [cytosol] + Selenate [cytosol]
   Genes: k141_33_160 or k141_33_20 or k141_55_9

24. SELt
   Selenate [extracellular space] ⇌ Selenate [cytosol]

25. Selenate transport via proton symport (periplasm) (SELtpp)
   2 H+ [periplasm] + Selenate [periplasm] → 2 H+ [cytosol] + Selenate [cytosol]
   Genes: k141_33_20

26. Selenite ABC transporter (periplasm) (SLNTabcpp)
   ATP [cytosol] + H2O [cytosol] + Selenite [periplasm] → ADP [cytosol] + H+ [cytosol] + Phosphate [cytosol] + Selenite [cytosol]
   Genes: k141_33_20

27. Selenite transport via proton symport (periplasm) (SLNTtpp)
   H+ [periplasm] + Selenite [periplasm] → H+ [cytosol] + Selenite [cytosol]
   Genes: k141_33_20

28. Sulfate transport via ABC system (periplasm) (SULabcpp), EC 3.6.3.25
   ATP [cytosol] + H2O [cytosol] + Sulfate [periplasm] → ADP [cytosol] + H+ [cytosol] + Phosphate [cytosol] + Sulfate [cytosol]
   Genes: k141_17_83 or k141_33_20 or k141_55_9

29. Thiosulfate transport via ABC system (periplasm) (TSULabcpp), EC 3.6.3.25
   ATP [cytosol] + H2O [cytosol] + Thiosulfate [periplasm] → ADP [cytosol] + H+ [cytosol] + Phosphate [cytosol] + Thiosulfate [cytosol]
   Genes: k141_33_20 or k141_55_9

30. Cadmium (Cd+2) ABC transporter (periplasm) (CD2abcpp), EC 3.6.3.3, 3.6.3.46
   ATP [cytosol] + Cadmium [cytosol] + H2O [cytosol] → ADP [cytosol] + Cadmium [periplasm] + H+ [cytosol] + Phosphate [cytosol]
   Genes: k141_17_68 or k141_22_4 or k141_29_49

31. Cadmium (+2) transport in via permease (no H+) (CD2tpp)
   Cadmium [periplasm] → Cadmium [cytosol]

32. Cadmium (Cd+2) transport out via proton antiport (periplasm) (CD2t3pp)
   Cadmium [cytosol] + H+ [periplasm] → Cadmium [periplasm] + H+ [cytosol]
   Genes: k141_42_28

33. Chloride transport out via proton antiport (2:1) (periplasm) (CLt3_2pp)
   2 Chloride [cytosol] + H+ [periplasm] → 2 Chloride [periplasm] + H+ [cytosol]
   Genes: k141_1_7 or k141_38_73

34. Chloride ion transport in via diffusion (periplasm) (CLtipp)
   Chloride [periplasm] → Chloride [cytosol]
   Genes: k141_38_73

35. Cobalt (Co+2) ABC transporter (periplasm) (COBALT2abcpp)
   ATP [cytosol] + Co2+ [cytosol] + H2O [cytosol] → ADP [cytosol] + Co2+ [periplasm] + H+ [cytosol] + Phosphate [cytosol]
   Genes: k141_22_4 or k141_29_49 or (k141_58_15 and k141_61_145)

36. Cobalt II transport via ABC system periplasm I (Cobalt2abcppI)
   ATP [cytosol] + Co2+ [periplasm] + H2O [cytosol] → ADP [cytosol] + Co2+ [cytosol] + H+ [cytosol] + Phosphate [cytosol]
   Genes: k141_33_87 or k141_61_145 or (k141_58_15 and k141_61_145)

37. Cobalt (Co+2) transport out via proton antiport (periplasm) (COBALT2t3pp)
   Co2+ [cytosol] + H+ [periplasm] → Co2+ [periplasm] + H+ [cytosol]
   Genes: k141_42_28

38. Manganese (Mn+2) transport out via proton antiport (periplasm) (MN2t3pp)
   H+ [periplasm] + Manganese [cytosol] → H+ [cytosol] + Manganese [periplasm]
   Genes: k141_42_28

39. Manganese Mn2 transport via ABC system periplasm (MNabc_1), EC 3.6.3.35
   ATP [cytosol] + H2O [cytosol] + Manganese [periplasm] → ADP [cytosol] + H+ [cytosol] + Manganese [cytosol] + Phosphate [cytosol]
   Genes: k141_33_119 or k141_33_160 or (k141_33_159 and k141_33_160)

40. Nickle (Ni+2) ABC transporter (periplasm) (NI2abcpp), EC 3.6.3.24
   ATP [cytosol] + H2O [cytosol] + Nickel [cytosol] → ADP [cytosol] + H+ [cytosol] + Nickel [periplasm] + Phosphate [cytosol]
   Genes: k141_22_4 or k141_29_49 or k141_43_52

41. Nickel transport via ABC system (uptake, periplasm) (NI2uabcpp), EC 3.6.3.24
   ATP [cytosol] + H2O [cytosol] + Nickel [periplasm] → ADP [cytosol] + H+ [cytosol] + Nickel [cytosol] + Phosphate [cytosol]
   Genes: k141_56_108 or k141_56_117 or k141_61_145 or (k141_56_115 and k141_56_116) or (k141_58_15 and k141_61_145) or (k141_30_51 and k141_43_50 and k141_56_115) or (k141_30_51 and k141_56_115 and k141_56_116) or (k141_43_52 and k141_56_115 and k141_56_116)

42. Nickle (Ni+2) transport out via proton antiport (periplasm) (NI2t3pp)
   H+ [periplasm] + Nickel [cytosol] → H+ [cytosol] + Nickel [periplasm]
   Genes: k141_42_28

43. Zinc (Zn+2) ABC transporter, efflux (periplasm) (ZN2abcpp), EC 3.6.3.5
   ATP [cytosol] + H2O [cytosol] + Zinc [cytosol] → ADP [cytosol] + H+ [cytosol] + Phosphate [cytosol] + Zinc [periplasm]
   Genes: k141_17_68 or k141_22_4 or k141_29_49

44. Zinc (Zn+2) transport via ABC system (periplasm) (ZNabcpp), EC 3.6.3.5
   ATP [cytosol] + H2O [cytosol] + Zinc [periplasm] → ADP [cytosol] + H+ [cytosol] + Phosphate [cytosol] + Zinc [cytosol]
   Genes: k141_13_1 or k141_33_160 or k141_58_15 or k141_62_166 or (k141_33_159 and k141_33_160)

45. Zinc (Zn+2) transport out via proton antiport (periplasm) (ZN2t3pp)
   H+ [periplasm] + Zinc [cytosol] → H+ [cytosol] + Zinc [periplasm]
   Genes: k141_42_28